Valine, leucine and isoleucine biosynthesis - Candidatus Portiera aleyrodidarum BT-QVLC
KEGG pathway plr00290
Organism: Candidatus Portiera aleyrodidarum BT-QVLC (Prokaryotes > Bacteria > other Gammaproteobacteria > Portiera)
Derived from the reference map by orthology, which does not show that the pathway is active here.
Class: Metabolism > Amino acid metabolism

[Leucine biosynthesis, 2-oxoisovalerate => 2-oxoisocaproate (module M00432, complete in this genome)]
Step 1: 3-Methyl-2-oxobutanoic acid + Acetyl-CoA => alpha-Isopropylmalate. alpha-Isopropylmalate + CoA <=> Acetyl-CoA + 3-Methyl-2-oxobutanoic acid + H2O (R01213, EC 2.3.3.13). Catalysed by 2-isopropylmalate synthase: leuA (PAQ_161).
Step 2: alpha-Isopropylmalate <=> (2R,3S)-3-Isopropylmalate. alpha-Isopropylmalate <=> 2-Isopropylmaleate + H2O (R03968, EC 4.2.1.33). Catalysed by 3-isopropylmalate/(R)-2-methylmalate dehydratase large subunit: leuC (PAQ_158); 3-isopropylmalate/(R)-2-methylmalate dehydratase small subunit: leuD (PAQ_037). Then: (2R,3S)-3-Isopropylmalate <=> 2-Isopropylmaleate + H2O (R04001, EC 4.2.1.33). Catalysed by 3-isopropylmalate/(R)-2-methylmalate dehydratase large subunit: leuC; 3-isopropylmalate/(R)-2-methylmalate dehydratase small subunit: leuD.
Step 3: (2R,3S)-3-Isopropylmalate => 4-Methyl-2-oxopentanoate. (2R,3S)-3-Isopropylmalate + NAD+ <=> (2S)-2-Isopropyl-3-oxosuccinate + NADH + H+ (R04426, EC 1.1.1.85). Catalysed by 3-isopropylmalate dehydrogenase: leuB (PAQ_038). Then: 4-Methyl-2-oxopentanoate + CO2 <=> (2S)-2-Isopropyl-3-oxosuccinate (R01652). Non-enzymatic.

[Valine/isoleucine biosynthesis, pyruvate => valine / 2-oxobutanoate => isoleucine (module M00019, partly present)]
Step 1: Pyruvate => (S)-2-Acetolactate. (S)-2-Acetolactate + CO2 <=> 2 Pyruvate (R00226, EC 2.2.1.6). Catalysed by acetolactate synthase I/II/III large subunit: ilvI (PAQ_283); acetolactate synthase I/III small subunit: ilvH (PAQ_284).
Step 2: (S)-2-Acetolactate <=> 3-Hydroxy-3-methyl-2-oxobutanoic acid (R05071, EC 1.1.1.86). Catalysed by ketol-acid reductoisomerase: ilvC (PAQ_285).
Step 3: 3-Hydroxy-3-methyl-2-oxobutanoic acid <=> (R)-2,3-Dihydroxy-3-methylbutanoate. (R)-2,3-Dihydroxy-3-methylbutanoate + NADP+ <=> 3-Hydroxy-3-methyl-2-oxobutanoic acid + NADPH + H+ (R04440, EC 1.1.1.86). Catalysed by ketol-acid reductoisomerase: ilvC.
* Alternative to steps 2-3: (S)-2-Acetolactate => (R)-2,3-Dihydroxy-3-methylbutanoate. (R)-2,3-Dihydroxy-3-methylbutanoate + NADP+ <=> (S)-2-Acetolactate + NADPH + H+ (R04439, EC 1.1.1.86). Catalysed by ketol-acid reductoisomerase: ilvC.
Step 4: (R)-2,3-Dihydroxy-3-methylbutanoate => 3-Methyl-2-oxobutanoic acid. (R)-2,3-Dihydroxy-3-methylbutanoate <=> 3-Methyl-2-oxobutanoic acid + H2O (R04441, EC 4.2.1.9). Catalysed by dihydroxy-acid dehydratase: ilvD (PAQ_048).
Step 5: 3-Methyl-2-oxobutanoic acid => L-Valine. Reaction R01214. No gene is listed for this step.
Step 6: New starting compound: 2-Oxobutanoate => (S)-2-Aceto-2-hydroxybutanoate. Pyruvate + 2-Oxobutanoate <=> (S)-2-Aceto-2-hydroxybutanoate + CO2 (R08648, EC 2.2.1.6). Catalysed by acetolactate synthase I/II/III large subunit: ilvI; acetolactate synthase I/III small subunit: ilvH.
Step 7: (S)-2-Aceto-2-hydroxybutanoate <=> (R)-3-Hydroxy-3-methyl-2-oxopentanoate (R05069, EC 1.1.1.86). Catalysed by ketol-acid reductoisomerase: ilvC.
Step 8: (R)-3-Hydroxy-3-methyl-2-oxopentanoate <=> (R)-2,3-Dihydroxy-3-methylpentanoate. (R)-2,3-Dihydroxy-3-methylpentanoate + NADP+ <=> (R)-3-Hydroxy-3-methyl-2-oxopentanoate + NADPH + H+ (R05068, EC 1.1.1.86). Catalysed by ketol-acid reductoisomerase: ilvC.
Step 9: (R)-2,3-Dihydroxy-3-methylpentanoate => (S)-3-Methyl-2-oxopentanoic acid. (R)-2,3-Dihydroxy-3-methylpentanoate <=> (S)-3-Methyl-2-oxopentanoic acid + H2O (R05070, EC 4.2.1.9). Catalysed by dihydroxy-acid dehydratase: ilvD.
Step 10: (S)-3-Methyl-2-oxopentanoic acid => L-Isoleucine. Reaction R02199. No gene is listed for this step.

[Isoleucine biosynthesis, pyruvate => 2-oxobutanoate (module M00535, partly present)]
Step 1: Pyruvate => (R)-2-Methylmalate. Reaction R07399. No gene is listed for this step.
Step 2: (R)-2-Methylmalate => 2-Methylmaleate. (R)-2-Methylmalate <=> 2-Methylmaleate + H2O (R03896, EC 4.2.1.35). Catalysed by 3-isopropylmalate/(R)-2-methylmalate dehydratase large subunit: leuC; 3-isopropylmalate/(R)-2-methylmalate dehydratase small subunit: leuD.
Step 3: 2-Methylmaleate => D-erythro-3-Methylmalate. 2-Methylmaleate + H2O <=> D-erythro-3-Methylmalate (R03898, EC 4.2.1.35). Catalysed by 3-isopropylmalate/(R)-2-methylmalate dehydratase large subunit: leuC; 3-isopropylmalate/(R)-2-methylmalate dehydratase small subunit: leuD.
Step 4: D-erythro-3-Methylmalate => 2-Oxobutanoate. 2-Oxobutanoate + CO2 + NADH + H+ <=> D-erythro-3-Methylmalate + NAD+ (R00994, EC 1.1.1.85). Catalysed by 3-isopropylmalate dehydrogenase: leuB.

[Further reactions]
* L-Threonine => 2-Oxobutanoate. L-Threonine <=> 2-Oxobutanoate + Ammonia (R00996, EC 4.3.1.19). Catalysed by threonine dehydratase: ilvA (PAQ_022).

[Modules complete in this genome]
* Leucine biosynthesis, 2-oxoisovalerate => 2-oxoisocaproate (M00432)
